Drug metabolism - other enzymes in Dialister sp. CAG:486 (metagenomic species pangenome msp_0426)
Subsystem of Gut microbiome atlas model msp_0426, a genome-scale metabolic model of Dialister sp. CAG:486 (metagenomic species pangenome msp_0426). It holds 11 reactions.
The model file names no subsystems; reactions are grouped by the subsystem or pathway that their identifiers have in BiGG, VMH, KEGG or MetaCyc, so a group may be only a fragment of its pathway.

1. 5'-deoxy-5-fluorocytidine aminohydrolase (rxn11749), EC 3.5.4.5
   NH3 + Doxifluridine => H2O + H+ + 5'-Deoxy-5-fluorocytidine  (cytosol)

2. alpha-fluoro-beta-ureidopropionic acid amidohydrolase (rxn11756), EC 3.5.1.6
   H2O + 2 H+ + 2-Fluoro-3-ureidopropionic acid => CO2 + NH3 + alpha-Fluoro-beta-alanine  (cytosol)

3. 5-fluorouridine:phosphate alpha-D-ribosyltransferase (rxn11757), EC 2.4.2.3
   Ribose 1-phosphate + 5-FU <=> Phosphate + H+ + 5-Fluorouridine  (cytosol)

4. ATP:5-fluorouridine 5'-phosphotransferase (rxn11760), EC 2.7.1.48
   ATP + 5-Fluorouridine <=> ADP + 5-Fluorouridine monophosphate  (cytosol)

5. 5-fluorouridine monophosphate:diphosphate (rxn11759), EC 2.4.2.10
   PRPP + 5-FU => PPi + 5-Fluorouridine monophosphate  (cytosol)

6. ATP:5-fluorodeoxyuridine 5'-phosphotransferase (rxn11761), EC 2.7.1.21
   ATP + Floxuridine => ADP + 5-Fluorodeoxyuridine monophosphate  (cytosol)

7. 6-thioinosine 5'-monophosphate:diphosphate (rxn11765), EC 2.4.2.8
   PRPP + Mercaptopurine <=> PPi + 6-Thioinosine 5'-monophosphate  (cytosol)

8. 6-thioinosine 5'-monophosphate:NAD+ oxidoreductase (rxn11768), EC 1.1.1.205
   H2O + NAD + 6-Thioinosine 5'-monophosphate <=> NADH + H+ + 6-Thioxanthine 5'-monophosphate  (cytosol)

9. 6-methylthiopurine 5'-monophosphate ribonucleotide:diphosphate (rxn11766), EC 2.4.2.8
   PRPP + 6-Methylmercaptopurine => PPi + 6-Methylthioinosine-5'-monophosphate  (cytosol)

10. 6-thioguanosine monophosphate:diphosphate (rxn11773), EC 2.4.2.8
   PRPP + Thioguanine <=> PPi + 6-Thioguanosine monophosphate  (cytosol)

11. 6-thioxanthine 5'-monophosphate:L-glutamine amido-ligase (rxn11772), EC 6.3.5.2
   PPi + AMP + L-Glutamate + H+ + 6-Thioguanosine monophosphate => H2O + ATP + L-Glutamine + 6-Thioxanthine 5'-monophosphate  (cytosol)